Cardiolipin Biosynthesis CL(i-13:0/i-12:0/i-19:0/a-17:0) (SMP0057120, PW058041)

Organism: Homo sapiens
Category: Disease

Description:
Cardiolipin (CL) is an important component of the inner mitochondrial membrane where it constitutes about 20% of the total lipid composition. It is essential for the optimal function of numerous enzymes that are involved in mitochondrial energy metabolism. (Wikipedia) Cardiolipin biosynthesis occurs mainly in the mitochondria, but there also exists an alternative synthesis route for CDP-diacylglycerol that takes place in the endoplasmic reticulum. This second route may supplement this pathway. All membrane-localized enzymes are coloured dark green in the image. First, dihydroxyacetone phosphate (or glycerone phosphate) from glycolysis is used by the cytosolic enzyme glycerol-3-phosphate dehydrogenase [NAD(+)] to synthesize sn-glycerol 3-phosphate. Second, the mitochondrial outer membrane enzyme glycerol-3-phosphate acyltransferase esterifies an acyl-group to the sn-1 position of sn-glycerol 3-phosphate to form 1-acyl-sn-glycerol 3-phosphate (lysophosphatidic acid or LPA). Third, the enzyme 1-acyl-sn-glycerol-3-phosphate acyltransferase converts LPA into phosphatidic acid (PA or 1,2-diacyl-sn-glycerol 3-phosphate) by esterifying an acyl-group to the sn-2 position of the glycerol backbone. PA is then transferred to the inner mitochondrial membrane to continue cardiolipin synthesis. Fourth, magnesium-dependent phosphatidate cytidylyltransferase catalyzes the conversion of PA into CDP-diacylglycerol. Fifth, CDP-diacylglycerol--glycerol-3-phosphate 3-phosphatidyltransferase synthesizes phosphatidylglycerophosphate (PGP). Sixth, phosphatidylglycerophosphatase and protein-tyrosine phosphatase dephosphorylates PGP to form phosphatidylglycerol (PG). Last, cardiolipin synthase catalyzes the synthesis of cardiolipin by transferring a phosphatidyl group from a second CDP-diacylglycerol to PG. It requires a divalent metal cation cofactor. Newly synthesized cardiolipins undergo remodeling, a process carried out by the enzyme tafazzin. A mutated tafazzin gene disrupts this post-synthetic remodeling and causes Barth syndrome (BTHS), an X-linked human disease (PMID: 16973164). BTHS patients seem to lack acyl specificity and consequently, many potential cardiolipin species can exist (PMID: 16226238).

Proteins:
Phosphatidate cytidylyltransferase 2 (CDS2, O95674); Cardiolipin synthase (CRLS1, Q9UJA2); CDP-diacylglycerol--glycerol-3-phosphate 3-phosphatidyltransferase, mitochondrial (PGS1, Q32NB8); Glycerol-3-phosphate acyltransferase 1, mitochondrial (GPAM, Q9HCL2); Glycerol-3-phosphate dehydrogenase [NAD(+)], cytoplasmic (GPD1, P21695); Phosphatidylglycerophosphatase and protein-tyrosine phosphatase 1 (PTPMT1, Q8WUK0); 1-acyl-sn-glycerol-3-phosphate acyltransferase epsilon (AGPAT5, Q9NUQ2)

Metabolites:
CDP-DG(i-13:0/i-12:0); CDP-DG(i-19:0/a-17:0); CL(i-13:0/i-12:0/i-19:0/a-17:0); Coenzyme A; Cytidine monophosphate; Cytidine triphosphate; Dihydroxyacetone phosphate; Glycerol 3-phosphate; Hydrogen Ion; Isododecanoyl-CoA; Isotridecanoyl-CoA; LPA(i-13:0/0:0); NAD; NADH; PA(i-13:0/i-12:0); PG(i-13:0/i-12:0); PGP(i-13:0/i-12:0); Phosphate; Pyrophosphate; Water

Reactions:
1. NADH + Dihydroxyacetone phosphate + Hydrogen Ion => NAD + Glycerol 3-phosphate; enzyme: Glycerol-3-phosphate dehydrogenase [NAD(+)], cytoplasmic (GPD1)
2. Isotridecanoyl-CoA + Glycerol 3-phosphate => Coenzyme A + LPA(i-13:0/0:0); enzyme: Glycerol-3-phosphate acyltransferase 1, mitochondrial (GPAM)
3. LPA(i-13:0/0:0) + Isododecanoyl-CoA => Coenzyme A + PA(i-13:0/i-12:0); enzyme: 1-acyl-sn-glycerol-3-phosphate acyltransferase epsilon (AGPAT5)
4. Cytidine triphosphate + PA(i-13:0/i-12:0) => CDP-DG(i-13:0/i-12:0) + Pyrophosphate; enzyme: Phosphatidate cytidylyltransferase 2 (CDS2); EC 2.7.7.41
5. CDP-DG(i-13:0/i-12:0) + Glycerol 3-phosphate => Cytidine monophosphate + PGP(i-13:0/i-12:0); enzyme: CDP-diacylglycerol--glycerol-3-phosphate 3-phosphatidyltransferase, mitochondrial (PGS1); EC 2.7.8.5
6. Water + PGP(i-13:0/i-12:0) => PG(i-13:0/i-12:0) + Phosphate; enzyme: Phosphatidylglycerophosphatase and protein-tyrosine phosphatase 1 (PTPMT1)
7. CDP-DG(i-19:0/a-17:0) + PG(i-13:0/i-12:0) => Cytidine monophosphate + CL(i-13:0/i-12:0/i-19:0/a-17:0); enzyme: Cardiolipin synthase (CRLS1)

Linked pathways:
Glycolysis via Dihydroxyacetone phosphate

References:
PMID 16678169, PMID 21173190, PMID 22409430, PMID 18238778, PMID 16460752, PMID 24549054, PMID 7772607, PMID 14702039, PMID 17974005